Cardiolipin Biosynthesis CL(14:0/17:0/17:0/21:0) (SMP0628971)

Organism: Rattus norvegicus
Category: Metabolite Pathway / Metabolic
Propagated by homology from SMP0200308

Description:
Cardiolipin (CL) is an important component of the inner mitochondrial membrane where it constitutes about 20% of the total lipid composition. It is essential for the optimal function of numerous enzymes that are involved in mitochondrial energy metabolism (Wikipedia). Cardiolipin biosynthesis occurs mainly in the mitochondria, but there also exists an alternative synthesis route for CDP-diacylglycerol that takes place in the endoplasmic reticulum. This second route may supplement this pathway. All membrane-localized enzymes are coloured dark green in the image. First, dihydroxyacetone phosphate (or glycerone phosphate) from glycolysis is used by the cytosolic enzyme glycerol-3-phosphate dehydrogenase [NAD(+)] to synthesize sn-glycerol 3-phosphate. Second, the mitochondrial outer membrane enzyme glycerol-3-phosphate acyltransferase esterifies an acyl-group to the sn-1 position of sn-glycerol 3-phosphate to form 1-acyl-sn-glycerol 3-phosphate (lysophosphatidic acid or LPA). Third, the enzyme 1-acyl-sn-glycerol-3-phosphate acyltransferase converts LPA into phosphatidic acid (PA or 1,2-diacyl-sn-glycerol 3-phosphate) by esterifying an acyl-group to the sn-2 position of the glycerol backbone. PA is then transferred to the inner mitochondrial membrane to continue cardiolipin synthesis. Fourth, magnesium-dependent phosphatidate cytidylyltransferase catalyzes the conversion of PA into CDP-diacylglycerol. Fifth, CDP-diacylglycerol--glycerol-3-phosphate 3-phosphatidyltransferase synthesizes phosphatidylglycerophosphate (PGP). Sixth, phosphatidylglycerophosphatase and protein-tyrosine phosphatase dephosphorylates PGP to form phosphatidylglycerol (PG). Last, cardiolipin synthase catalyzes the synthesis of cardiolipin by transferring a phosphatidyl group from a second CDP-diacylglycerol to PG. It requires a divalent metal cation cofactor.

References:
PMID 15057822, PMID 22673903, PMID 15489334, PMID 15632090